Tyrosine metabolism in Chlamydia trachomatis serovar L2b (strain UCH-1/proctitis)
Subsystem of Path2Models BMID000000141995, a genome-scale metabolic model of Chlamydia trachomatis serovar L2b (strain UCH-1/proctitis). It holds 4 reactions and 2 genes.
The model assigns no subsystems; reactions are grouped by the KEGG pathway of their KEGG reaction, so a group may be only a fragment of its pathway. Arrows are two-way because the pipeline did not curate directions.

1. L-tyrosine:2-oxoglutarate aminotransferase, EC 2.6.1.1, 2.6.1.5, 2.6.1.57, 2.6.1.9
   2-oxoglutarate + L-tyrosine zwitterion <=> 3-(4-hydroxyphenyl)pyruvate + L-glutamate  (intracellular)
   Genes: CTLon_0005

2. L-Tyrosine:oxygen oxidoreductase (deaminating), EC 1.4.3.2
   H(+) + H2O + dioxygen + L-tyrosine zwitterion <=> H(+) + NH4(+) + 3-(4-hydroxyphenyl)pyruvate + hydrogen peroxide  (intracellular)
   Genes: CTLon_0005

3. L-tyrosine:pyruvate aminotransferase, EC 2.6.1.58
   pyruvate + L-tyrosine zwitterion <=> 3-(4-hydroxyphenyl)pyruvate + L-alanine zwitterion  (intracellular)
   Genes: CTLon_0005

4. R03943, EC 2.1.1.-
   H(+) + S-adenosyl-L-homocysteine + Hordenine <=> S-adenosyl-L-methionine + N-methyltyraminium  (intracellular)
   Genes: CTLon_0111